Membrane bioenergetics in an organism or community that the file does not name
Subsystem of TequiWA (maureencarey/paradigm), a genome-scale metabolic model of an organism or community that the file does not name. It holds 4 reactions and 3 genes.
The model file names no subsystems; reactions are grouped by the subsystem or pathway that their identifiers have in BiGG, VMH, KEGG or MetaCyc, so a group may be only a fragment of its pathway.

1. Cytochrome c oxidase  He   2 (CYOO3), EC 1.9.3.1
   2 Ferrocytochrome c C42H50FeN8O6S2 [cytosol] + 6 H+ [cytosol] + 0.5 O2 [cytosol] -> 2 Ferricytochrome c C42H50FeN8O6S2 [cytosol] + H2O [cytosol] + 4 H+ [extracellular space]
   Genes: BEWA_044680-t26_1-p1
   MetaNetX MNXR96970

2. Heme O synthase (HEMEOS_1), EC 2.5.1.-
   Farnesyl diphosphate + H2O + Protoheme C34H30FeN4O4 -> H+ + Heme O C49H56FeN4O5 + Diphosphate  (cytosol)
   Genes: BEWA_005320-t26_1-p1
   Rhea 28072, 28071; KEGG R07411; MetaNetX MNXR100596

3. NADH dehydrogenase  Menaquinone 7  no proton (NADH4)
   H+ + Menaquinone 7 + NADH -> Menaquinol 7 + NAD+  (cytosol)
   Genes: BEWA_012070-t26_1-p1
   Rhea 35560, 35559; MetaNetX MNXR101871

4. Menauinol oxidase  72 protons (CYTB_B3)
   4 H+ [cytosol] + Menaquinol 7 [cytosol] + 0.5 O2 [cytosol] -> H2O [cytosol] + 4 H+ [extracellular space] + Menaquinone 7 [cytosol]
   Genes: BEWA_044680-t26_1-p1
   MetaNetX MNXR97038